Glycolysis / Gluconeogenesis in Lacticaseibacillus rhamnosus
Subsystem of Lactobacillus rhamnosus strain 389_LRHA (Tjmoutinho/Lactobacillus), a genome-scale metabolic model of Lacticaseibacillus rhamnosus. It holds 23 reactions and 64 genes.
The model file names no subsystems; reactions are grouped by the subsystem or pathway that their identifiers have in BiGG, VMH, KEGG or MetaCyc, so a group may be only a fragment of its pathway.

reaction | equation | compartment | EC | gene rule | PMID
ATP:oxaloacetate carboxy-lyase (transphosphorylating;phosphoenolpyruvate-forming) | ATP + Oxaloacetate => ADP + CO2 + Phosphoenolpyruvate | cytosol | 4.1.1.49 | 47715__SBML_DOTgSBML_DOT__peg_._1381 or 47715__SBML_DOTgSBML_DOT__peg_._5843 | -
ITP:oxaloacetate carboxy-lyase (adding ITP; phosphoenolpyruvate-forming) | Oxaloacetate + ITP <=> CO2 + Phosphoenolpyruvate + IDP | cytosol | 4.1.1.32 | 47715__SBML_DOTgSBML_DOT__peg_._1662 or 47715__SBML_DOTgSBML_DOT__peg_._414 | -
ATP:pyruvate 2-O-phosphotransferase | ATP + Pyruvate <=> ADP + Phosphoenolpyruvate + H+ | cytosol | 2.7.1.40 | 47715__SBML_DOTgSBML_DOT__peg_._2678 or 47715__SBML_DOTgSBML_DOT__peg_._2684 | -
2-phospho-D-glycerate hydro-lyase (phosphoenolpyruvate-forming) | 2-Phospho-D-glycerate <=> H2O + Phosphoenolpyruvate | cytosol | 4.2.1.11 | 47715__SBML_DOTgSBML_DOT__peg_._443 or 47715__SBML_DOTgSBML_DOT__peg_._795 | -
Salicin 6-phosphate glucohydrolase | H2O + Salicin-6P => beta-D-Glucose 6-phosphate + Saligenin | cytosol | 3.2.1.86 | (47715__SBML_DOTgSBML_DOT__peg_._1425 or 47715__SBML_DOTgSBML_DOT__peg_._2427 or 47715__SBML_DOTgSBML_DOT__peg_._3300 or 47715__SBML_DOTgSBML_DOT__peg_._4247 or 47715__SBML_DOTgSBML_DOT__peg_._4602 or 47715__SBML_DOTgSBML_DOT__peg_._4845 or 47715__SBML_DOTgSBML_DOT__peg_._5083 or 47715__SBML_DOTgSBML_DOT__peg_._6104) or (47715__SBML_DOTgSBML_DOT__peg_._1425 or 47715__SBML_DOTgSBML_DOT__peg_._2427 or 47715__SBML_DOTgSBML_DOT__peg_._3300 or 47715__SBML_DOTgSBML_DOT__peg_._4247 or 47715__SBML_DOTgSBML_DOT__peg_._4602 or 47715__SBML_DOTgSBML_DOT__peg_._4845 or 47715__SBML_DOTgSBML_DOT__peg_._5083 or 47715__SBML_DOTgSBML_DOT__peg_._6104) | -
beta-D-Glucose 6-phosphate ketol-isomerase | beta-D-Glucose 6-phosphate <=> D-fructose-6-phosphate | cytosol | 5.3.1.9 | 47715__SBML_DOTgSBML_DOT__peg_._3236 or 47715__SBML_DOTgSBML_DOT__peg_._960 | -
ATP:beta-D-glucose 6-phosphotransferase | ATP + beta-D-Glucose <=> ADP + H+ + beta-D-Glucose 6-phosphate | cytosol | 2.7.1.1, 2.7.1.2 | 47715__SBML_DOTgSBML_DOT__peg_._4686 or 47715__SBML_DOTgSBML_DOT__peg_._898 | -
alpha-D-Glucose 6-phosphate ketol-isomerase | D-glucose-6-phosphate <=> beta-D-Glucose 6-phosphate | cytosol | 5.1.3.15, 5.3.1.9 | 47715__SBML_DOTgSBML_DOT__peg_._3236 or 47715__SBML_DOTgSBML_DOT__peg_._960 | -
D-Glyceraldehyde-3-phosphate:NAD+ oxidoreductase(phosphorylating) | NAD + Phosphate + Glyceraldehyde3-phosphate <=> NADH + H+ + 1,3-Bisphospho-D-glycerate | cytosol | 1.2.1.12, 1.2.1.59 | 47715__SBML_DOTgSBML_DOT__peg_._3032 | -
ATP:3-phospho-D-glycerate 1-phosphotransferase | ATP + 3-Phosphoglycerate <=> ADP + 1,3-Bisphospho-D-glycerate | cytosol | 2.7.2.3 | 47715__SBML_DOTgSBML_DOT__peg_._2897 or 47715__SBML_DOTgSBML_DOT__peg_._4956 | -
3-phospho-D-glycerate 1,2-phosphomutase | H+ + 1,3-Bisphospho-D-glycerate <=> DPG | cytosol | 5.4.2.1, 5.4.2.4 | 47715__SBML_DOTgSBML_DOT__peg_._1800 or 47715__SBML_DOTgSBML_DOT__peg_._2456 | -
GTP:oxaloacetate carboxy-lyase (adding GTP;phosphoenolpyruvate-forming) | Oxaloacetate + GTP => CO2 + GDP + Phosphoenolpyruvate | cytosol | 4.1.1.32 | 47715__SBML_DOTgSBML_DOT__peg_._1662 or 47715__SBML_DOTgSBML_DOT__peg_._414 | -
(S)-Lactate:NAD+ oxidoreductase | NAD + L-Lactate <=> NADH + Pyruvate + H+ | cytosol | 1.1.1.27 | (47715__SBML_DOTgSBML_DOT__peg_._1096 or 47715__SBML_DOTgSBML_DOT__peg_._180 or 47715__SBML_DOTgSBML_DOT__peg_._1836 or 47715__SBML_DOTgSBML_DOT__peg_._2966 or 47715__SBML_DOTgSBML_DOT__peg_._3201 or 47715__SBML_DOTgSBML_DOT__peg_._4358 or 47715__SBML_DOTgSBML_DOT__peg_._4537 or 47715__SBML_DOTgSBML_DOT__peg_._576 or 47715__SBML_DOTgSBML_DOT__peg_._846) or (47715__SBML_DOTgSBML_DOT__peg_._1096 or 47715__SBML_DOTgSBML_DOT__peg_._180 or 47715__SBML_DOTgSBML_DOT__peg_._1836 or 47715__SBML_DOTgSBML_DOT__peg_._2966 or 47715__SBML_DOTgSBML_DOT__peg_._3201 or 47715__SBML_DOTgSBML_DOT__peg_._4358 or 47715__SBML_DOTgSBML_DOT__peg_._4537 or 47715__SBML_DOTgSBML_DOT__peg_._576 or 47715__SBML_DOTgSBML_DOT__peg_._846) | -
pyruvate:thiamin diphosphate acetaldehydetransferase (decarboxylating) | Pyruvate + TPP + H+ => CO2 + 2-Hydroxyethyl-ThPP | cytosol | 1.2.4.1, 2.2.1.6, 4.1.1.1 | (47715__SBML_DOTgSBML_DOT__peg_._3497 or 47715__SBML_DOTgSBML_DOT__peg_._3887) or ((47715__SBML_DOTgSBML_DOT__peg_._124 or 47715__SBML_DOTgSBML_DOT__peg_._5864) and (47715__SBML_DOTgSBML_DOT__peg_._5793 or 47715__SBML_DOTgSBML_DOT__peg_._5794)) | -
2-(alpha-Hydroxyethyl)thiamine diphosphate:lipoamide | Lipoamide + 2-Hydroxyethyl-ThPP <=> TPP + S-Acetyldihydrolipoamide | cytosol | 1.2.4.1 | (47715__SBML_DOTgSBML_DOT__peg_._124 or 47715__SBML_DOTgSBML_DOT__peg_._5864) and (47715__SBML_DOTgSBML_DOT__peg_._5793 or 47715__SBML_DOTgSBML_DOT__peg_._5794) | -
acetyl-CoA:enzyme N6-(dihydrolipoyl)lysine S-acetyltransferase | Acetyl-CoA + Dihydrolipoamide <=> CoA + S-Acetyldihydrolipoamide | cytosol | 2.3.1.12 | 47715__SBML_DOTgSBML_DOT__peg_._182 or 47715__SBML_DOTgSBML_DOT__peg_._4539 | -
D-glyceraldehyde-3-phosphate aldose-ketose-isomerase | Glyceraldehyde3-phosphate <=> Glycerone-phosphate | cytosol | 5.3.1.1 | (47715__SBML_DOTgSBML_DOT__peg_._3975 or 47715__SBML_DOTgSBML_DOT__peg_._792) or (47715__SBML_DOTgSBML_DOT__peg_._2898 or 47715__SBML_DOTgSBML_DOT__peg_._4957) | -
D-Glucose-1-phosphate:D-glucose-1-phosphate 6-phosphotransferase | 2 H+ + 2 Glucose-1-phosphate <=> D-Glucose + alpha-D-glucose-1,6-biphosphate | cytosol | 2.7.1.41 | 47715__SBML_DOTgSBML_DOT__peg_._3131 or 47715__SBML_DOTgSBML_DOT__peg_._4819 or 47715__SBML_DOTgSBML_DOT__peg_._5490 | -
D-glucose 1-epimerase | D-Glucose <=> beta-D-Glucose | cytosol | 5.1.3.3 | 47715__SBML_DOTgSBML_DOT__peg_._1152 or 47715__SBML_DOTgSBML_DOT__peg_._1179 or 47715__SBML_DOTgSBML_DOT__peg_._393 or 47715__SBML_DOTgSBML_DOT__peg_._501 | -
Arbutin 6-phosphate glucohydrolase | H2O + Arbutin-6P => Quinol + beta-D-Glucose 6-phosphate | cytosol | 3.2.1.86 | (47715__SBML_DOTgSBML_DOT__peg_._1425 or 47715__SBML_DOTgSBML_DOT__peg_._2427 or 47715__SBML_DOTgSBML_DOT__peg_._3300 or 47715__SBML_DOTgSBML_DOT__peg_._4247 or 47715__SBML_DOTgSBML_DOT__peg_._4602 or 47715__SBML_DOTgSBML_DOT__peg_._4845 or 47715__SBML_DOTgSBML_DOT__peg_._5083 or 47715__SBML_DOTgSBML_DOT__peg_._6104) or (47715__SBML_DOTgSBML_DOT__peg_._1425 or 47715__SBML_DOTgSBML_DOT__peg_._2427 or 47715__SBML_DOTgSBML_DOT__peg_._3300 or 47715__SBML_DOTgSBML_DOT__peg_._4247 or 47715__SBML_DOTgSBML_DOT__peg_._4602 or 47715__SBML_DOTgSBML_DOT__peg_._4845 or 47715__SBML_DOTgSBML_DOT__peg_._5083 or 47715__SBML_DOTgSBML_DOT__peg_._6104) | -
2-Phospho-D-glycerate 2,3-phosphomutase | 2-Phospho-D-glycerate <=> 3-Phosphoglycerate | cytosol | 5.4.2.1, 5.4.2.11, 5.4.2.12 | 47715__SBML_DOTgSBML_DOT__peg_._2568 or 47715__SBML_DOTgSBML_DOT__peg_._2676 or 47715__SBML_DOTgSBML_DOT__peg_._2773 or 47715__SBML_DOTgSBML_DOT__peg_._6015 | -
Ethanol:NAD+ oxidoreductase | NAD + Ethanol <=> NADH + H+ + Acetaldehyde | cytosol | 1.1.1.1, 1.1.1.71 | (47715__SBML_DOTgSBML_DOT__peg_._1525 or 47715__SBML_DOTgSBML_DOT__peg_._561 or 47715__SBML_DOTgSBML_DOT__peg_._763 or 47715__SBML_DOTgSBML_DOT__peg_._8) or (47715__SBML_DOTgSBML_DOT__peg_._1525 or 47715__SBML_DOTgSBML_DOT__peg_._561 or 47715__SBML_DOTgSBML_DOT__peg_._763 or 47715__SBML_DOTgSBML_DOT__peg_._8) | -
alpha-D-Glucose 1-phosphate 1,6-phosphomutase | Glucose-1-phosphate <=> D-glucose-6-phosphate | cytosol | 5.4.2.2, 5.4.2.5 | 47715__SBML_DOTgSBML_DOT__peg_._3604 or 47715__SBML_DOTgSBML_DOT__peg_._5026 or 47715__SBML_DOTgSBML_DOT__peg_._805 | -

Genes: 47715__SBML_DOTgSBML_DOT__peg_._1381, 47715__SBML_DOTgSBML_DOT__peg_._5843, 47715__SBML_DOTgSBML_DOT__peg_._124, 47715__SBML_DOTgSBML_DOT__peg_._5864, 47715__SBML_DOTgSBML_DOT__peg_._5793, 47715__SBML_DOTgSBML_DOT__peg_._5794, 47715__SBML_DOTgSBML_DOT__peg_._1662, 47715__SBML_DOTgSBML_DOT__peg_._414, 47715__SBML_DOTgSBML_DOT__peg_._2678, 47715__SBML_DOTgSBML_DOT__peg_._2684, 47715__SBML_DOTgSBML_DOT__peg_._1425, 47715__SBML_DOTgSBML_DOT__peg_._2427, 47715__SBML_DOTgSBML_DOT__peg_._3300, 47715__SBML_DOTgSBML_DOT__peg_._4247, 47715__SBML_DOTgSBML_DOT__peg_._4602, 47715__SBML_DOTgSBML_DOT__peg_._4845, 47715__SBML_DOTgSBML_DOT__peg_._5083, 47715__SBML_DOTgSBML_DOT__peg_._6104, 47715__SBML_DOTgSBML_DOT__peg_._3032, 47715__SBML_DOTgSBML_DOT__peg_._3236, 47715__SBML_DOTgSBML_DOT__peg_._960, 47715__SBML_DOTgSBML_DOT__peg_._1096, 47715__SBML_DOTgSBML_DOT__peg_._180, 47715__SBML_DOTgSBML_DOT__peg_._1836, 47715__SBML_DOTgSBML_DOT__peg_._2966, 47715__SBML_DOTgSBML_DOT__peg_._3201, 47715__SBML_DOTgSBML_DOT__peg_._4358, 47715__SBML_DOTgSBML_DOT__peg_._4537, 47715__SBML_DOTgSBML_DOT__peg_._576, 47715__SBML_DOTgSBML_DOT__peg_._846, 47715__SBML_DOTgSBML_DOT__peg_._3975, 47715__SBML_DOTgSBML_DOT__peg_._792, 47715__SBML_DOTgSBML_DOT__peg_._2898, 47715__SBML_DOTgSBML_DOT__peg_._4957, 47715__SBML_DOTgSBML_DOT__peg_._182, 47715__SBML_DOTgSBML_DOT__peg_._4539, 47715__SBML_DOTgSBML_DOT__peg_._4686, 47715__SBML_DOTgSBML_DOT__peg_._898, 47715__SBML_DOTgSBML_DOT__peg_._3131, 47715__SBML_DOTgSBML_DOT__peg_._4819, 47715__SBML_DOTgSBML_DOT__peg_._5490, 47715__SBML_DOTgSBML_DOT__peg_._2897, 47715__SBML_DOTgSBML_DOT__peg_._4956, 47715__SBML_DOTgSBML_DOT__peg_._2568, 47715__SBML_DOTgSBML_DOT__peg_._2676, 47715__SBML_DOTgSBML_DOT__peg_._2773, 47715__SBML_DOTgSBML_DOT__peg_._6015, 47715__SBML_DOTgSBML_DOT__peg_._1525, 47715__SBML_DOTgSBML_DOT__peg_._561, 47715__SBML_DOTgSBML_DOT__peg_._763, 47715__SBML_DOTgSBML_DOT__peg_._8, 47715__SBML_DOTgSBML_DOT__peg_._3497, 47715__SBML_DOTgSBML_DOT__peg_._3887, 47715__SBML_DOTgSBML_DOT__peg_._443, 47715__SBML_DOTgSBML_DOT__peg_._795, 47715__SBML_DOTgSBML_DOT__peg_._1800, 47715__SBML_DOTgSBML_DOT__peg_._2456, 47715__SBML_DOTgSBML_DOT__peg_._3604, 47715__SBML_DOTgSBML_DOT__peg_._5026, 47715__SBML_DOTgSBML_DOT__peg_._805, 47715__SBML_DOTgSBML_DOT__peg_._1152, 47715__SBML_DOTgSBML_DOT__peg_._1179, 47715__SBML_DOTgSBML_DOT__peg_._393, 47715__SBML_DOTgSBML_DOT__peg_._501